Pentose and glucuronate interconversions in an organism or community that the file does not name
Subsystem of SRR9274971.asm1 (Gibbons-Lab/2021_microbiome_course_data), a genome-scale metabolic model of an organism or community that the file does not name. It holds 4 reactions and 3 genes.
The model file names no subsystems; reactions are grouped by the subsystem or pathway that their identifiers have in BiGG, VMH, KEGG or MetaCyc, so a group may be only a fragment of its pathway.

1. D-arabinitol transport in via proton symporter
   D-Arabitol [extracellular space] + H+ [extracellular space] -> D-Arabitol [cytosol] + H+ [cytosol]
   Genes: k141_1068_379

2. D-arabitol dehydrogenase, EC 1.1.1.11
   D-Arabitol + NAD+ <-> H+ + NADH + D-Xylulose  (cytosol)
   Genes: k141_337_3

3. Ribitol transport in via proton symporter
   H+ [extracellular space] + Ribitol [extracellular space] -> H+ [cytosol] + Ribitol [cytosol]
   Genes: k141_1068_379

4. Ribitol dehydrogenase, EC 1.1.1.56
   NAD+ + Ribitol <-> H+ + NADH + D-Ribulose  (cytosol)
   Genes: k141_11_4